One subsystem of output_orthofinder_from_HS (PaulineGHG/aucomana), a genome-scale metabolic model of an organism or community that the file does not name: 9 reactions and 18 genes.

reaction | equation | compartment | EC | gene rule | PMID
phosphopyruvate hydratase | 2-phospho-D-glycerate <=> H2O + phosphoenolpyruvate | cytosol | - | EC042_2978 | -
fructose-bisphosphate aldolase, class II family | β-D-fructose 1,6-bisphosphate <=> glycerone phosphate + D-glyceraldehyde 3-phosphate | cytosol | - | (EC042_3134) or (EC042_2329) or (EC042_1939) | -
triosephosphate isomerase | D-glyceraldehyde 3-phosphate <=> glycerone phosphate | cytosol | - | EC042_4293 | -
glyceraldehyde-3-phosphate dehydrogenase (phosphorylating) | D-glyceraldehyde 3-phosphate + phosphate + NAD+ <=> 3-phospho-D-glyceroyl phosphate + NADH + H+ | cytosol | - | (EC042_1547) or (EC042_1945) | -
phosphoglycerate kinase | 3-phospho-D-glycerate + ATP <=> 3-phospho-D-glyceroyl phosphate + ADP | cytosol | - | EC042_3135 | -
fructose-1,6-bisphosphatase | β-D-fructose 1,6-bisphosphate + H2O => phosphate + β-D-fructofuranose 6-phosphate | cytosol | - | (EC042_3139) or (EC042_0785) or (EC042_4710) or (EC042_4299) | -
glucose-6-phosphate isomerase | D-glucopyranose 6-phosphate <=> β-D-fructofuranose 6-phosphate | cytosol | - | EC042_4395 | -
malate dehydrogenase (oxaloacetate-decarboxylating) | (S)-malate + NAD+ <=> oxaloacetate + NADH + H+ | cytosol | - | (EC042_3521) or (EC042_0891) or (EC042_1612) | -
2,3-bisphosphoglycerate-dependent phosphoglycerate mutase | 2-phospho-D-glycerate <=> 3-phospho-D-glycerate | cytosol | - | (EC042_3922) or (EC042_0775) | -

Subsystem: gluconeogenesis III